Organism: Homo sapiens
Category: Metabolic

Reactions and transport:
1. NADH + Dihydroxyacetone phosphate + Hydrogen Ion => NAD + Glycerol 3-phosphate; catalysed by Glycerol-3-phosphate dehydrogenase [NAD(+)], cytoplasmic (GPD1)
2. Palmitoleyl-CoA + Glycerol 3-phosphate => Coenzyme A + LPA(16:1(9Z)/0:0); catalysed by Glycerol-3-phosphate acyltransferase 1, mitochondrial (GPAM)
3. LPA(16:1(9Z)/0:0) + Stearidonoyl-CoA => Coenzyme A + PA(16:1(9Z)/18:4(6Z,9Z,12Z,15Z)); catalysed by 1-acyl-sn-glycerol-3-phosphate acyltransferase alpha (AGPAT1)
4. PA(16:1(9Z)/18:4(6Z,9Z,12Z,15Z)) + Water => DG(16:1(9Z)/18:4(6Z,9Z,12Z,15Z)/0:0) + Phosphate; catalysed by Phosphatidate phosphatase LPIN1 (LPIN1)
5. DG(16:1(9Z)/18:4(6Z,9Z,12Z,15Z)/0:0) + Dihomo-gamma-Linolenoyl-CoA => Coenzyme A + TG(16:1(9Z)/18:4(6Z,9Z,12Z,15Z)/20:3(8Z,11Z,14Z)); catalysed by Diacylglycerol O-acyltransferase 1 (DGAT1)

Linked pathways:
Glycolysis via Dihydroxyacetone phosphate

Proteins:
Glycerol-3-phosphate acyltransferase 1, mitochondrial (GPAM, Q9HCL2); Glycerol-3-phosphate dehydrogenase [NAD(+)], cytoplasmic (GPD1, P21695); 1-acyl-sn-glycerol-3-phosphate acyltransferase alpha (AGPAT1, Q99943); Diacylglycerol O-acyltransferase 1 (DGAT1, O75907); Phosphatidate phosphatase LPIN1 (LPIN1, Q14693)

Metabolites:
Coenzyme A; DG(16:1(9Z)/18:4(6Z,9Z,12Z,15Z)/0:0); Dihomo-gamma-Linolenoyl-CoA; Dihydroxyacetone phosphate; Glycerol 3-phosphate; Hydrogen Ion; LPA(16:1(9Z)/0:0); NAD; NADH; PA(16:1(9Z)/18:4(6Z,9Z,12Z,15Z)); Palmitoleyl-CoA; Phosphate; Stearidonoyl-CoA; TG(16:1(9Z)/18:4(6Z,9Z,12Z,15Z)/20:3(8Z,11Z,14Z)); Water

Summary:
A triglyceride (TG, triacylglycerol, TAG, or triacylglyceride) is an ester derived from glycerol and three fatty acids. Triglycerides are the main constituents of body fat in humans and other animals, as well as vegetable fat. They are also present in the blood to enable the bidirectional transference of adipose fat and blood glucose from the liver, and are a major component of human skin oils. (Wikipedia) De novo biosynthesis of triglycerides is also known as the phosphatidic acid pathway, and it is mainly associated with the liver and adipose tissue. All membrane-localized enzymes are coloured dark green in the image. First, dihydroxyacetone phosphate (or glycerone phosphate) from glycolysis is used by the cytosolic enzyme glycerol-3-phosphate dehydrogenase [NAD(+)] to synthesize sn-glycerol 3-phosphate. Second, the mitochondrial outer membrane enzyme glycerol-3-phosphate acyltransferase esterifies an acyl-group to the sn-1 position of sn-glycerol 3-phosphate to form 1-acyl-sn-glycerol 3-phosphate (lysophosphatidic acid or LPA). The next three steps are localized to the endoplasmic reticulum membrane. The enzyme 1-acyl-sn-glycerol-3-phosphate acyltransferase converts LPA into phosphatidic acid (1,2-diacyl-sn-glycerol 3-phosphate) by esterifying an acyl-group to the sn-2 position of the glycerol backbone. Next, magnesium-dependent phosphatidate phosphatase catalyzes the conversion of phosphatidic acid into diacylglycerol. Last, the enzyme diacylglycerol O-acyltransferase synthesizes triacylglycerol from diacylglycerol and a fatty acyl-CoA.

References:
PMID 18238778, PMID 21873652, PMID 16214399, PMID 8944226, PMID 24549054, PMID 7772607, PMID 14702039, PMID 17974005

Pathway: De Novo Triacylglycerol Biosynthesis TG(16:1(9Z)/18:4(6Z,9Z,12Z,15Z)/20:3(8Z,11Z,14Z)) (SMP0032860, PW033760)